2014_06_26_model (marichards/methanococcus): Vitamin B6 metabolism
Organism: an organism or community that the file does not name
3 reactions and 3 genes.
The model file names no subsystems; reactions are grouped by the subsystem or pathway that their identifiers have in BiGG, VMH, KEGG or MetaCyc, so a group may be only a fragment of its pathway.

1. O-Phospho-4-hydroxy-L-threonine phospho-lyase (adding water), EC 4.2.3.1
   H2O + 4-Phosphonooxy-threonine -> H + Phosphate + 4-Hydroxy-L-threonine  (cytosol)
   Genes: mmp0135

2. rxn05144
   L-Glutamine + Glyceraldehyde3-phosphate + D-Ribulose5-phosphate -> 2 H + 3 H2O + Phosphate + L-Glutamate + Pyridoxal_phosphate  (cytosol)
   Genes: mmp103 or mmp1656

3. rxn05116
   H + 2-Amino-3-oxo-4-phosphonooxybutyrate -> CO2 + 3-Amino-2-oxopropyl_phosphate  (cytosol)